Glyoxylate and dicarboxylate metabolism in Streptococcus pneumoniae TIGR4
Subsystem of 170187.11 (emmamglass/Bacterial_Pathogens_GENRE_Database), a genome-scale metabolic model of Streptococcus pneumoniae TIGR4. It holds 4 reactions and 6 genes.
The model file names no subsystems; reactions are grouped by the subsystem or pathway that their identifiers have in BiGG, VMH, KEGG or MetaCyc, so a group may be only a fragment of its pathway.
Identifiers like spn:SP_0317 are KEGG genes, often of other species, which seem to stand in for this genome's matching genes.

- 4-Hydroxy-2-oxoglutarate <-> Glyoxalate + Pyruvate in the cytosol. 2-Keto-4-Hydroxyglutaric Aldolase (EC 4.1.3.16, 4.1.3.42), encoded by spn:SP_0317.
- 2-Phosphoglycolate + H2O -> Phosphate + Glycolate in the cytosol. Phosphoglycolate Phosphatase, Glyoxysomal (EC 3.1.3.18), encoded by tes:BW730_12715 or spn:SP_0104 or jab:VN23_03155.
- H2O + 10-Formyltetrahydrofolate <-> Formate + H+ + Tetrahydrofolate in the cytosol. Formyltetrahydrofolate Hydrolase (EC 3.5.1.10), encoded by hdl:HALDL1_14705.
- NAD + Glycine + Tetrahydrofolate <-> NADH + CO2 + NH3 + 5-10-Methylenetetrahydrofolate in the cytosol. Aminomethyltransferase (EC 1.4.4.2, 1.8.1.4, 2.1.2.10), encoded by spn:SP_1161.

Genes: spn:SP_0317, tes:BW730_12715, spn:SP_0104, jab:VN23_03155, spn:SP_1161, hdl:HALDL1_14705